output (mishakula-group/BioEMMA_article): LNT-DEGRADATION
Organism: an organism or community that the file does not name
13 reactions and 13 genes.

- H2O [cytosol] + ATP [cytosol] + LACT [extracellular space] => Phosphate [cytosol] + H+ [cytosol] + ADP [cytosol] + LACT [cytosol]. ATP phosphohydrolase (disaccharide-importing) (EC 3.6.3.18), encoded by GJPNBCKF_00548 or GJPNBCKF_01402 or GJPNBCKF_01722 or GJPNBCKF_02943 or GJPNBCKF_02951 or GJPNBCKF_03957 or GJPNBCKF_04008 or GJPNBCKF_04349.
- H2O + LACT => D-Glucose + Galactose in the cytosol. Lactose galactohydrolase (EC 3.2.1.23), encoded by GJPNBCKF_01888 or GJPNBCKF_03363.
- H2O + LACT => Galactose + ALPHA-D-GLUCOSE in the cytosol. Lactose galactohydrolase (EC 3.2.1.23), encoded by GJPNBCKF_01888 or GJPNBCKF_03363.
- H2O + LACT => beta D-Galactose + ALPHA-D-GLUCOSE in the cytosol. Lactose galactohydrolase (EC 3.2.1.108), encoded by GJPNBCKF_01888 or GJPNBCKF_03363.
- H2O + LACT => beta-D-Glucose + beta D-Galactose in the cytosol. Lactase (EC 3.2.1.108), encoded by GJPNBCKF_01888 or GJPNBCKF_03363.
- H2O [cytosol] + ATP [cytosol] + Amylotriose [extracellular space] => Phosphate [cytosol] + H+ [cytosol] + ADP [cytosol] + Amylotriose [cytosol]. ATP phosphohydrolase (disaccharide-importing) (EC 7.5.2.1, 3.6.3.19), encoded by GJPNBCKF_00548 or GJPNBCKF_01138 or GJPNBCKF_01402 or GJPNBCKF_01722 or GJPNBCKF_02951 or GJPNBCKF_03957 or GJPNBCKF_04008 or GJPNBCKF_04349.
- H2O [cytosol] + ATP [cytosol] + Maltoheptaose [extracellular space] => Phosphate [cytosol] + H+ [cytosol] + ADP [cytosol] + Maltoheptaose [cytosol]. ATP phosphohydrolase (disaccharide-importing) (EC 3.6.3.18, 7.5.2.2), encoded by GJPNBCKF_00548 or GJPNBCKF_01402 or GJPNBCKF_01722 or GJPNBCKF_02951 or GJPNBCKF_03957 or GJPNBCKF_04008 or GJPNBCKF_04349.
- H2O [cytosol] + ATP [cytosol] + TRHL [extracellular space] => Phosphate [cytosol] + H+ [cytosol] + TRHL [cytosol] + ADP [cytosol]. ATP phosphohydrolase (disaccharide-importing) (EC 3.6.3.18), encoded by GJPNBCKF_00548 or GJPNBCKF_01402 or GJPNBCKF_01719 or GJPNBCKF_01722 or GJPNBCKF_02943 or GJPNBCKF_02951 or GJPNBCKF_03954 or GJPNBCKF_03957 or GJPNBCKF_04008 or GJPNBCKF_04349.
- H2O [cytosol] + ATP [cytosol] + Stachyose [extracellular space] => Phosphate [cytosol] + H+ [cytosol] + ADP [cytosol] + Stachyose [cytosol]. ATP phosphohydrolase (disaccharide-importing) (EC 3.6.3.18), encoded by GJPNBCKF_00548 or GJPNBCKF_01402 or GJPNBCKF_01722 or GJPNBCKF_02951 or GJPNBCKF_03957 or GJPNBCKF_04008 or GJPNBCKF_04349.
- H2O [cytosol] + ATP [cytosol] + beta-Lactose [extracellular space] => Phosphate [cytosol] + H+ [cytosol] + ADP [cytosol] + beta-Lactose [cytosol]. ATP phosphohydrolase (lbeta-lactose importing) (EC 3.6.3.18, 7.5.2.2), encoded by GJPNBCKF_00548 or GJPNBCKF_01402 or GJPNBCKF_01722 or GJPNBCKF_02951 or GJPNBCKF_03957 or GJPNBCKF_04008 or GJPNBCKF_04349.
- H2O + beta-Lactose => beta-D-Glucose + beta D-Galactose in the cytosol. Lactose galactohydrolase (EC 3.2.1.108), encoded by GJPNBCKF_01888 or GJPNBCKF_03363.
- H2O + beta-Lactose => D-Glucose + Galactose in the cytosol. Lactose galactohydrolase (EC 3.2.1.108), encoded by GJPNBCKF_01888 or GJPNBCKF_03363.
- H2O [cytosol] + ATP [cytosol] + Lacto-N-biose [extracellular space] => Phosphate [cytosol] + H+ [cytosol] + ADP [cytosol] + Lacto-N-biose [cytosol]. Lacto-N-biose ABC transporter (EC 3.6.3.18, 7.5.2.2), encoded by GJPNBCKF_00548 or GJPNBCKF_01402 or GJPNBCKF_01722 or GJPNBCKF_02951 or GJPNBCKF_03957 or GJPNBCKF_04008 or GJPNBCKF_04349.